# Cardiolipin Biosynthesis CL(16:0/16:0/20:3(8Z,11Z,14Z)/20:4(5Z,8Z,11Z,14Z)) (SMP0083453, PW084471)

Organism: Caenorhabditis elegans
Category: Metabolic

## Description
Cardiolipin (CL) is an important component of the inner mitochondrial membrane where it constitutes about 20% of the total lipid composition. It is essential for the optimal function of numerous enzymes that are involved in mitochondrial energy metabolism (Wikipedia). Cardiolipin biosynthesis occurs mainly in the mitochondria, but there also exists an alternative synthesis route for CDP-diacylglycerol that takes place in the endoplasmic reticulum. This second route may supplement this pathway. All membrane-localized enzymes are coloured dark green in the image. First, dihydroxyacetone phosphate (or glycerone phosphate) from glycolysis is used by the cytosolic enzyme glycerol-3-phosphate dehydrogenase [NAD(+)] to synthesize sn-glycerol 3-phosphate. Second, the mitochondrial outer membrane enzyme glycerol-3-phosphate acyltransferase esterifies an acyl-group to the sn-1 position of sn-glycerol 3-phosphate to form 1-acyl-sn-glycerol 3-phosphate (lysophosphatidic acid or LPA). Third, the enzyme 1-acyl-sn-glycerol-3-phosphate acyltransferase converts LPA into phosphatidic acid (PA or 1,2-diacyl-sn-glycerol 3-phosphate) by esterifying an acyl-group to the sn-2 position of the glycerol backbone. PA is then transferred to the inner mitochondrial membrane to continue cardiolipin synthesis. Fourth, magnesium-dependent phosphatidate cytidylyltransferase catalyzes the conversion of PA into CDP-diacylglycerol. Fifth, CDP-diacylglycerol--glycerol-3-phosphate 3-phosphatidyltransferase synthesizes phosphatidylglycerophosphate (PGP). Sixth, phosphatidylglycerophosphatase and protein-tyrosine phosphatase dephosphorylates PGP to form phosphatidylglycerol (PG). Last, cardiolipin synthase catalyzes the synthesis of cardiolipin by transferring a phosphatidyl group from a second CDP-diacylglycerol to PG.

## Proteins
Probable glycerol-3-phosphate dehydrogenase 2 (gpdh-2, P34517); Probable cardiolipin synthase (CMP-forming) (crls-1, O01916); Uncharacterized protein (F13D11.3, Q19388); CDP-diacylglycerol--glycerol-3-phosphate 3-phosphatidyltransferase (pgs-1, Q9BL79); Phosphatidate cytidylyltransferase (cdgs-1, P53439); Putative 1-acyl-sn-glycerol-3-phosphate acyltransferase acl-1 (acl-1, Q93841); Probable glycerol-3-phosphate acyltransferase, mitochondrial (acl-6, Q22949)

## Metabolites
CDP-DG(16:0/16:0); CDP-DG(20:3(8Z,11Z,14Z)/20:4(5Z,8Z,11Z,14Z)); CL(16:0/16:0/20:3(8Z,11Z,14Z)/20:4(5Z,8Z,11Z,14Z)); Coenzyme A; Cytidine monophosphate; Cytidine triphosphate; Dihydroxyacetone phosphate; Glycerol 3-phosphate; Hydrogen Ion; LPA(16:0/0:0); NAD; NADH; PA(16:0/16:0); PG(16:0/16:0); PGP(16:0/16:0); Palmityl-CoA; Phosphate; Pyrophosphate; Water

## Steps
1. NADH + Dihydroxyacetone phosphate + Hydrogen Ion => NAD + Glycerol 3-phosphate; enzyme: Glycerol-3-phosphate dehydrogenase [NAD(+)], cytoplasmic (gpdh-2)
2. Palmityl-CoA + Glycerol 3-phosphate => Coenzyme A + LPA(16:0/0:0); enzyme: Probable glycerol-3-phosphate acyltransferase, mitochondrial (acl-6)
3. Palmityl-CoA + LPA(16:0/0:0) => Coenzyme A + PA(16:0/16:0); enzyme: Putative 1-acyl-sn-glycerol-3-phosphate acyltransferase acl-1 (acl-1)
4. Transport: PA(16:0/16:0) [Mitochondrial Outer Membrane] => PA(16:0/16:0) [Mitochondrial Inner Membrane]
5. Cytidine triphosphate + PA(16:0/16:0) => Pyrophosphate + CDP-DG(16:0/16:0); enzyme: Phosphatidate cytidylyltransferase (cdgs-1); EC 2.7.7.41
6. Glycerol 3-phosphate + CDP-DG(16:0/16:0) => Cytidine monophosphate + PGP(16:0/16:0); enzyme: CDP-diacylglycerol--glycerol-3-phosphate 3-phosphatidyltransferase (pgs-1); EC 2.7.8.5
7. Water + PGP(16:0/16:0) => PG(16:0/16:0) + Phosphate; enzyme: Uncharacterized protein (F13D11.3)
8. CDP-DG(20:3(8Z,11Z,14Z)/20:4(5Z,8Z,11Z,14Z)) + PG(16:0/16:0) => Cytidine monophosphate + CL(16:0/16:0/20:3(8Z,11Z,14Z)/20:4(5Z,8Z,11Z,14Z)); enzyme: Probable cardiolipin synthase (CMP-forming) (crls-1)

## Linked pathways
Glycolysis via Dihydroxyacetone phosphate